Evidenced-Zma-Model_SEED_model (cropsinsilico/tissue-specific-FBA-models): Carotenoid biosynthesis
Organism: Zea mays
20 reactions and 47 genes.
The model file names no subsystems; reactions are grouped by the subsystem or pathway that their identifiers have in BiGG, VMH, KEGG or MetaCyc, so a group may be only a fragment of its pathway.

1. Geranylgeranyl-diphosphate geranylgeranyl-diphosphate geranylgeranyltransferase, EC 2.5.1.32
   2 Geranylgeranyl diphosphate → PPi + Prephytoene diphosphate + H+  (cytosol_0)
   Genes: GRMZM2G300348_T03.CDS or GRMZM2G300348_T02.CDS or GRMZM2G300348_T04.CDS or GRMZM2G300348_T01.CDS

2. prephytoene diphosphate geranylgeranyl-diphosphate geranylgeranyltransferase, EC 2.5.1.32
   Prephytoene diphosphate → PPi + 15-cis-Phytoene + H+  (cytosol_0)
   Genes: GRMZM2G300348_T03.CDS or GRMZM2G300348_T02.CDS or GRMZM2G300348_T04.CDS or GRMZM2G300348_T01.CDS

3. prephytoene-diphosphate synthase d0, EC 2.5.1.32
   2 Geranylgeranyl diphosphate → PPi + Prephytoene diphosphate + H+  (plastid_0)
   Genes: GRMZM2G300348_T03.CDS or GRMZM2G300348_T02.CDS or GRMZM2G300348_T04.CDS or GRMZM2G300348_T01.CDS

4. prephytoene-diphosphate synthase d0, EC 2.5.1.32
   Prephytoene diphosphate → PPi + 15-cis-Phytoene + H+  (plastid_0)
   Genes: GRMZM2G300348_T03.CDS or GRMZM2G300348_T02.CDS or GRMZM2G300348_T04.CDS or GRMZM2G300348_T01.CDS

5. xanthoxin:NAD+ oxidoreductase, EC 1.1.1.288
   Xanthoxin + NAD ⇌ Abscisic aldehyde + NADH + H+  (cytosol_0)
   Genes: GRMZM2G332976_T05.CDS or GRMZM2G332976_T02.CDS or GRMZM2G332976_T01.CDS or GRMZM2G332976_T04.CDS or GRMZM2G332976_T03.CDS

6. abscisic-aldehyde:oxygen oxidoreductase, EC 1.2.3.14
   Abscisic aldehyde + O2 + H2O → H2O2 + (-)-ABA + H+  (cytosol_0)
   Genes: GRMZM2G044469_T02.CDS or GRMZM2G044469_T01.CDS or GRMZM2G019799_T01.CDS

7. abscisate,NADPH:oxygen oxidoreductase (8'-hydroxylating), EC 1.14.13.93
   NADPH + H+ + O2 + (-)-ABA → 8'-Hydroxyabscisate + NADP + H2O  (cytosol_0)
   Genes: GRMZM2G002142_T01.CDS or GRMZM2G065928_T03.CDS or GRMZM2G179147_T01.CDS or GRMZM2G179147_T02.CDS or GRMZM2G126505_T01.CDS or GRMZM2G126505_T02.CDS or GRMZM2G065928_T02.CDS or GRMZM2G065928_T01.CDS or GRMZM2G105954_T01.CDS or GRMZM2G105954_T02.CDS

8. 7 9 7 9-tetracis-lycopene cis-trans-isomerase, EC 5.2.1.13
   7,9,7',9'-Tetra-cis-lycopene ⇌ Lycopene  (cytosol_0)
   Genes: GRMZM2G108457_T01.CDS or GRMZM2G106531_T01.CDS or GRMZM2G106531_T02.CDS or GRMZM2G108457_T02.CDS

9. carotenoid psi-end group lyase decyclizing, EC 5.5.1.18
   Lycopene ⇌ delta-Carotene  (cytosol_0)
   Genes: GRMZM2G301513_T01.CDS or GRMZM2G070961_T01.CDS or GRMZM2G012966_T03.CDS or GRMZM2G012966_T02.CDS or GRMZM2G070961_T03.CDS or GRMZM2G070961_T02.CDS or GRMZM2G012966_T01.CDS

10. carotenoid beta-end group lyase decyclizing, EC 5.5.1.19
   delta-Carotene ⇌ alpha-Carotene  (cytosol_0)
   Genes: GRMZM5G849107_T02.CDS or GRMZM5G849107_T01.CDS

11. 7,9,7',9'-tetracis-lycopene cis-trans-isomerase, EC 5.2.1.-
   7,9,7',9'-Tetra-cis-lycopene ⇌ Lycopene  (plastid_0)
   Genes: GRMZM2G108457_T01.CDS or GRMZM2G106531_T01.CDS or GRMZM2G106531_T02.CDS or GRMZM2G108457_T02.CDS

12. lycopene beta-cyclase d0, EC 5.5.1.19
   Lycopene ⇌ gamma-Carotene  (plastid_0)
   Genes: GRMZM5G849107_T02.CDS or GRMZM5G849107_T01.CDS

13. lycopene beta-cyclase d0, EC 5.5.1.19
   gamma-Carotene ⇌ beta-Carotene  (plastid_0)
   Genes: GRMZM5G849107_T02.CDS or GRMZM5G849107_T01.CDS

14. CrtZ, EC 1.14.13.129
   H+ + O2 + NADH + beta-Carotene → H2O + NAD + beta-Cryptoxanthin  (plastid_0)
   Genes: GRMZM2G152135_T02.CDS or GRMZM2G152135_T01.CDS or GRMZM2G152135_T03.CDS or GRMZM2G152135_T07.CDS or GRMZM2G152135_T04.CDS or GRMZM2G152135_T06.CDS or GRMZM2G164318_T01.CDS or GRMZM2G152135_T05.CDS

15. CrtZ, EC 1.14.13.129
   H+ + O2 + NADH + beta-Cryptoxanthin → H2O + Zeaxanthin + NAD  (plastid_0)
   Genes: GRMZM2G152135_T02.CDS or GRMZM2G152135_T01.CDS or GRMZM2G152135_T03.CDS or GRMZM2G152135_T07.CDS or GRMZM2G152135_T04.CDS or GRMZM2G152135_T06.CDS or GRMZM2G164318_T01.CDS or GRMZM2G152135_T05.CDS

16. carotenoid beta-end group lyase decyclizing, EC 5.5.1.19
   gamma-Carotene → beta-Carotene  (cytosol_0)
   Genes: GRMZM5G849107_T02.CDS or GRMZM5G849107_T01.CDS

17. beta-carotene NADH oxygen 3-oxidoreductase, EC 1.14.13.129
   H+ + O2 + NADH + beta-Carotene → H2O + NAD + beta-Cryptoxanthin  (cytosol_0)
   Genes: GRMZM2G152135_T02.CDS or GRMZM2G152135_T01.CDS or GRMZM2G152135_T03.CDS or GRMZM2G152135_T07.CDS or GRMZM2G152135_T04.CDS or GRMZM2G152135_T06.CDS or GRMZM5G826824_T01.CDS or GRMZM2G164318_T01.CDS or GRMZM2G152135_T05.CDS or GRMZM2G163683_T01.CDS or GRMZM2G163683_T02.CDS

18. beta-cryptoxanthin NADH oxygen 3-oxidoreductase, EC 1.14.13.129
   H+ + O2 + NADH + beta-Cryptoxanthin → H2O + Zeaxanthin + NAD  (cytosol_0)
   Genes: GRMZM2G152135_T02.CDS or GRMZM2G152135_T01.CDS or GRMZM2G152135_T03.CDS or GRMZM2G152135_T07.CDS or GRMZM2G152135_T04.CDS or GRMZM2G152135_T06.CDS or GRMZM2G164318_T01.CDS or GRMZM5G826824_T01.CDS or GRMZM2G152135_T05.CDS

19. 9 15 9-tricis-zeta-carotene cis-trans-isomerase, EC 5.2.1.12
   (6E,10Z,12E,14E,16Z,18E,20E,22Z,26E)-2,6,10,14,19,23,27,31-octamethyldotriaconta-2,6,10,12,14,16,18,20,22,26,30-undecaene ⇌ 9,9'-Di-cis-zeta-carotene  (cytosol_0)
   Genes: GRMZM2G011746_T01.CDS

20. 9 15 9-tricis-zeta-carotene cis-trans-isomerase d0, EC 5.2.1.12
   (6E,10Z,12E,14E,16Z,18E,20E,22Z,26E)-2,6,10,14,19,23,27,31-octamethyldotriaconta-2,6,10,12,14,16,18,20,22,26,30-undecaene ⇌ 9,9'-Di-cis-zeta-carotene  (plastid_0)
   Genes: GRMZM2G011746_T01.CDS